One subsystem of AGORA 1.03 Eubacterium ventriosum ATCC 27560, a genome-scale metabolic model of Eubacterium ventriosum ATCC 27560: 14 reactions and 18 genes.

1. Deoxyribokinase, EC 2.7.1.15
   ATP + 2-deoxy-D-ribose -> 2-deoxy-D-ribose 5-phosphate(2-) + ADP + H+  (cytosol)
   Genes: 411463.4.peg.1197

2. 2-Deoxy-D-ribose-5-phosphate acetaldehyde-lyase
   2-deoxy-D-ribose 5-phosphate(2-) <-> acetaldehyde + Glyceraldehyde 3-phosphate  (cytosol)
   Genes: 411463.4.peg.2390

3. Transaldolase, EC 2.2.1.2
   Glyceraldehyde 3-phosphate + Sedoheptulose 7-phosphate <-> D-Erythrose 4-phosphate + D-Fructose 6-phosphate  (cytosol)
   Genes: 411463.4.peg.1547

4. Sedoheptulose 1,7-bisphosphate D-glyceraldehyde-3-phosphate-lyase, EC 4.1.2, 4.1.2.13
   Sedoheptulose 1,7-bisphosphate <-> Dihydroxyacetone phosphate + D-Erythrose 4-phosphate  (cytosol)
   Genes: 411463.4.peg.2073

5. Transketolase, EC 2.2.1.1
   D-Erythrose 4-phosphate + D-xylulose 5-phosphate(2-) <-> D-Fructose 6-phosphate + Glyceraldehyde 3-phosphate  (cytosol)
   Genes: (411463.4.peg.1545 and 411463.4.peg.1546) or (411463.4.peg.183 and 411463.4.peg.184) or (411463.4.peg.753 and 411463.4.peg.754)

6. Transketolase, EC 2.2.1.1
   alpha-D-Ribose 5-phosphate + D-xylulose 5-phosphate(2-) <-> Glyceraldehyde 3-phosphate + Sedoheptulose 7-phosphate  (cytosol)
   Genes: (411463.4.peg.1545 and 411463.4.peg.1546) or (411463.4.peg.183 and 411463.4.peg.184) or (411463.4.peg.753 and 411463.4.peg.754)

7. ATPSedoheptulose 7-phosphate 1-phosphotransferase, EC 2.7.1, 2.7.1.11
   ATP + Sedoheptulose 7-phosphate -> ADP + H+ + Sedoheptulose 1,7-bisphosphate  (cytosol)
   Genes: 411463.4.peg.1955 or 411463.4.peg.2074

8. 2-Deoxy-D-Ribose 1-Phosphate 1, 5-Phosphomutase Ec:5.4.2.7
   2-Deoxy-D-ribose 1-phosphate <-> 2-deoxy-D-ribose 5-phosphate(2-)  (cytosol)
   Genes: 411463.4.peg.1885

9. D-Glucono-1,5-lactone lactonohydrolase
   Gluconolactone + H2O <-> D-gluconate + H+  (cytosol)
   Genes: 411463.4.peg.1525

10. Phosphopentomutase, EC 5.4.2, 5.4.2.2, 5.4.2.7
   alpha-D-Ribose 1-phosphate <-> alpha-D-Ribose 5-phosphate  (cytosol)
   Genes: 411463.4.peg.1885

11. Phosphoribosylpyrophosphate Synthetase, EC 2.7.6.1
   ATP + alpha-D-Ribose 5-phosphate <-> AMP + H+ + 5-Phospho-alpha-D-ribose 1-diphosphate  (cytosol)
   Genes: 411463.4.peg.1689

12. Ribose-5-Phosphate Isomerase, EC 5.3.1.6
   alpha-D-Ribose 5-phosphate <-> D-ribulose 5-phosphate(2-)  (cytosol)
   Genes: 411463.4.peg.1195 or 411463.4.peg.1719

13. Ribulose 5-Phosphate 3-Epimerase, EC 5.1.3.1
   D-ribulose 5-phosphate(2-) <-> D-xylulose 5-phosphate(2-)  (cytosol)
   Genes: 411463.4.peg.964

14. Ribokinase, EC 2.7.1.15
   ATP + D-ribose -> ADP + H+ + alpha-D-Ribose 5-phosphate  (cytosol)
   Genes: 411463.4.peg.1197

Genes: 411463.4.peg.1197, 411463.4.peg.2390, 411463.4.peg.2073, 411463.4.peg.1525, 411463.4.peg.1955, 411463.4.peg.2074, 411463.4.peg.1885, 411463.4.peg.1689, 411463.4.peg.964, 411463.4.peg.1195, 411463.4.peg.1719, 411463.4.peg.1547, 411463.4.peg.1545, 411463.4.peg.1546, 411463.4.peg.183, 411463.4.peg.184, 411463.4.peg.753, 411463.4.peg.754

Subsystem: Pentose phosphate pathway